Clostridium_perfringens_ATCC_13124_SEED_model (Waschina/gapseqEval): Glycolysis / Gluconeogenesis
Organism: Clostridium perfringens ATCC 13124
18 reactions and 18 genes.
The model file names no subsystems; reactions are grouped by the subsystem or pathway that their identifiers have in BiGG, VMH, KEGG or MetaCyc, so a group may be only a fragment of its pathway.

reaction | equation | compartment | EC | gene rule | PMID
rxn00247_c0: ATP oxaloacetate carboxy lyase transphosphorylatingphosphoenolpyruvate forming | ATP + Oxaloacetate => ADP + CO2 + Phosphoenolpyruvate | cytosol_0 | 4.1.1.49 | fig|195103.10.peg.1853 | -
rxn00519_c0: ITP oxaloacetate carboxy lyase adding ITP phosphoenolpyruvate forming | Oxaloacetate + ITP <=> CO2 + Phosphoenolpyruvate + IDP | cytosol_0 | 4.1.1.32 | fig|195103.10.peg.1944 | -
rxn00148_c0: ATP pyruvate 2 O phosphotransferase | ATP + Pyruvate <=> ADP + Phosphoenolpyruvate + H+ | cytosol_0 | 2.7.1.40 | fig|195103.10.peg.2343 or fig|195103.10.peg.331 | -
rxn00459_c0: 2 phospho D glycerate hydro lyase phosphoenolpyruvate forming | 2-Phospho-D-glycerate <=> H2O + Phosphoenolpyruvate | cytosol_0 | 4.2.1.11 | fig|195103.10.peg.1455 | -
rxn03482_c0: Salicin 6-phosphate glucohydrolase | H2O + Salicin-6P => beta-D-Glucose 6-phosphate + Saligenin | cytosol_0 | 3.2.1.86 | fig|195103.10.peg.2511 or fig|195103.10.peg.2511 | -
rxn02380_c0: beta-D-Glucose 6-phosphate ketol-isomerase | beta-D-Glucose 6-phosphate <=> D-fructose-6-phosphate | cytosol_0 | 5.3.1.9 | fig|195103.10.peg.2452 | -
rxn01977_c0: alpha-D-Glucose 6-phosphate ketol-isomerase | D-glucose-6-phosphate <=> beta-D-Glucose 6-phosphate | cytosol_0 | 5.1.3.15, 5.3.1.9 | fig|195103.10.peg.2452 | -
rxn00781_c0: D-Glyceraldehyde-3-phosphate:NAD+ oxidoreductase(phosphorylating) | NAD + Phosphate + Glyceraldehyde3-phosphate <=> NADH + H+ + 1,3-Bisphospho-D-glycerate | cytosol_0 | 1.2.1.12, 1.2.1.59 | fig|195103.10.peg.1461 | -
rxn01100_c0: ATP:3-phospho-D-glycerate 1-phosphotransferase | ATP + 3-Phosphoglycerate <=> ADP + 1,3-Bisphospho-D-glycerate | cytosol_0 | 2.7.2.3 | fig|195103.10.peg.1460 or fig|195103.10.peg.2551 | -
rxn00305_c0: GTP oxaloacetate carboxy lyase adding GTPphosphoenolpyruvate forming | Oxaloacetate + GTP => CO2 + GDP + Phosphoenolpyruvate | cytosol_0 | 4.1.1.32 | fig|195103.10.peg.1944 | -
rxn00499_c0: (S)-Lactate:NAD+ oxidoreductase | NAD + L-Lactate <=> NADH + Pyruvate + H+ | cytosol_0 | 1.1.1.27 | fig|195103.10.peg.87 or fig|195103.10.peg.87 | -
rxn00747_c0: D glyceraldehyde 3 phosphate aldose ketose isomerase | Glyceraldehyde3-phosphate <=> Glycerone-phosphate | cytosol_0 | 5.3.1.1 | fig|195103.10.peg.1459 | -
rxn00705_c0: D-Glucose-1-phosphate:D-glucose-1-phosphate 6-phosphotransferase | 2 H+ + 2 Glucose-1-phosphate <=> D-Glucose + alpha-D-glucose-1,6-biphosphate | cytosol_0 | 2.7.1.41 | fig|195103.10.peg.377 | -
rxn01171_c0: D glucose 1 epimerase | D-Glucose <=> beta-D-Glucose | cytosol_0 | 5.1.3.3 | fig|195103.10.peg.1501 | -
rxn03481_c0: Arbutin 6-phosphate glucohydrolase | H2O + Arbutin-6P => Quinol + beta-D-Glucose 6-phosphate | cytosol_0 | 3.2.1.86 | fig|195103.10.peg.2511 or fig|195103.10.peg.2511 | -
rxn01106_c0: 2-Phospho-D-glycerate 2,3-phosphomutase | 2-Phospho-D-glycerate <=> 3-Phosphoglycerate | cytosol_0 | 5.4.2.1, 5.4.2.11, 5.4.2.12 | fig|195103.10.peg.1458 | -
rxn00543_c0: Ethanol:NAD+ oxidoreductase | NAD + Ethanol <=> NADH + H+ + Acetaldehyde | cytosol_0 | 1.1.1.1, 1.1.1.71 | (fig|195103.10.peg.430 or fig|195103.10.peg.2735) or (fig|195103.10.peg.430 or fig|195103.10.peg.2735) | -
rxn00506_c0: Acetaldehyde:NAD+ oxidoreductase | H2O + NAD + Acetaldehyde => NADH + Acetate + 2 H+ | cytosol_0 | 1.2.1.3, 1.2.1.5 | fig|195103.10.peg.2512 | -

Genes: fig|195103.10.peg.1853, fig|195103.10.peg.1944, fig|195103.10.peg.2343, fig|195103.10.peg.331, fig|195103.10.peg.2511, fig|195103.10.peg.1461, fig|195103.10.peg.2512, fig|195103.10.peg.2452, fig|195103.10.peg.87, fig|195103.10.peg.1459, fig|195103.10.peg.377, fig|195103.10.peg.1460, fig|195103.10.peg.2551, fig|195103.10.peg.1458, fig|195103.10.peg.430, fig|195103.10.peg.2735, fig|195103.10.peg.1455, fig|195103.10.peg.1501